Cardiolipin Biosynthesis CL(18:1(9Z)/20:5(5Z,8Z,11Z,14Z,17Z)/18:0/18:1(9Z)) (SMP0215761)

Organism: Homo sapiens
Category: Metabolite Pathway / Metabolic

Summary
Cardiolipin (CL) is an important component of the inner mitochondrial membrane where it constitutes about 20% of the total lipid composition. It is essential for the optimal function of numerous enzymes that are involved in mitochondrial energy metabolism (Wikipedia). Cardiolipin biosynthesis occurs mainly in the mitochondria, but there also exists an alternative synthesis route for CDP-diacylglycerol that takes place in the endoplasmic reticulum. This second route may supplement this pathway. All membrane-localized enzymes are coloured dark green in the image. First, dihydroxyacetone phosphate (or glycerone phosphate) from glycolysis is used by the cytosolic enzyme glycerol-3-phosphate dehydrogenase [NAD(+)] to synthesize sn-glycerol 3-phosphate. Second, the mitochondrial outer membrane enzyme glycerol-3-phosphate acyltransferase esterifies an acyl-group to the sn-1 position of sn-glycerol 3-phosphate to form 1-acyl-sn-glycerol 3-phosphate (lysophosphatidic acid or LPA). Third, the enzyme 1-acyl-sn-glycerol-3-phosphate acyltransferase converts LPA into phosphatidic acid (PA or 1,2-diacyl-sn-glycerol 3-phosphate) by esterifying an acyl-group to the sn-2 position of the glycerol backbone. PA is then transferred to the inner mitochondrial membrane to continue cardiolipin synthesis. Fourth, magnesium-dependent phosphatidate cytidylyltransferase catalyzes the conversion of PA into CDP-diacylglycerol. Fifth, CDP-diacylglycerol--glycerol-3-phosphate 3-phosphatidyltransferase synthesizes phosphatidylglycerophosphate (PGP). Sixth, phosphatidylglycerophosphatase and protein-tyrosine phosphatase dephosphorylates PGP to form phosphatidylglycerol (PG). Last, cardiolipin synthase catalyzes the synthesis of cardiolipin by transferring a phosphatidyl group from a second CDP-diacylglycerol to PG. It requires a divalent metal cation cofactor.

Proteins
Glycerol-3-phosphate dehydrogenase [NAD(+)], cytoplasmic (GPD1, P21695); 1-Acyl-sn-glycerol-3-phosphate acyltransferase epsilon (AGPAT5, Q9NUQ2); Phosphatidate cytidylyltransferase 2 (CDS2, O95674); CDP-diacylglycerol--glycerol-3-phosphate 3-phosphatidyltransferase, mitochondrial (PGS1, Q32NB8); Phosphatidylglycerophosphatase and protein-tyrosine phosphatase 1 (PTPMT1, Q8WUK0); Cardiolipin synthase (CRLS1, Q9UJA2)

Metabolites
CDP-DG(18:0/18:1(9Z)); CDP-DG(18:1(9Z)/20:5(5Z,8Z,11Z,14Z,17Z)); Cytidine monophosphate; Cytidine triphosphate; Dihydroxyacetone phosphate; Eicosapentaenoyl-CoA; Glycerol 3-phosphate; LysoPA(18:1(9Z)/0:0); NAD; NADH; Oleoyl-CoA; PA(18:1(9Z)/20:5(5Z,8Z,11Z,14Z,17Z)); PG(16:0/16:0); PGP(18:1(9Z)/20:5(5Z,8Z,11Z,14Z,17Z))

Reactions among these elements
1. Dihydroxyacetone phosphate + NADH => Glycerol 3-phosphate + NAD; catalysed by Glycerol-3-phosphate dehydrogenase [NAD(+)], cytoplasmic (GPD1)
2. CDP-DG(18:1(9Z)/20:5(5Z,8Z,11Z,14Z,17Z)) + Glycerol 3-phosphate => PGP(18:1(9Z)/20:5(5Z,8Z,11Z,14Z,17Z)) + Cytidine monophosphate; catalysed by CDP-diacylglycerol--glycerol-3-phosphate 3-phosphatidyltransferase, mitochondrial
3. Oleoyl-CoA + Glycerol 3-phosphate => Coenzyme A + LysoPA(18:1(9Z)/0:0); catalysed by Glycerol-3-phosphate acyltransferase (GPAM), glycerol-3-phosphate acyltransferase
4. LysoPA(18:1(9Z)/0:0) + Eicosapentaenoyl-CoA => Coenzyme A + PA(18:1(9Z)/20:5(5Z,8Z,11Z,14Z,17Z)); catalysed by 1-Acyl-sn-glycerol-3-phosphate acyltransferase epsilon

References
PMID 16678169, PMID 21173190, PMID 22409430, PMID 16460752, PMID 24549054, PMID 7772607, PMID 14702039, PMID 17974005